Taurine and hypotaurine metabolism in an organism or community that the file does not name
Subsystem of ATLASmodel_new (apachecolab/GEM-Generation-Pipeline), a genome-scale metabolic model of an organism or community that the file does not name. It holds 13 reactions.
The model file names no subsystems; reactions are grouped by the subsystem or pathway that their identifiers have in BiGG, VMH, KEGG or MetaCyc, so a group may be only a fragment of its pathway.

- H2O + NAD+|NAD|Nicotinamideadenine dinucleotide|DPN|Diphosphopyridinenucleotide|Nadide| + 3-Sulfino-L-alanine <=> NADH|DPNH|Reducednicotinamide adenine dinucleotide| + H+ + L-Cysteate. R10301, no gene assigned.
- H2O + NAD+|NAD|Nicotinamideadenine dinucleotide|DPN|Diphosphopyridinenucleotide|Nadide| + Sulfoacetaldehyde <=> NADH|DPNH|Reducednicotinamide adenine dinucleotide| + H+ + Sulfoacetate. R1922, no gene assigned.
- H2O + NAD+|NAD|Nicotinamideadenine dinucleotide|DPN|Diphosphopyridinenucleotide|Nadide| + Hypotaurine <=> NADH|DPNH|Reducednicotinamide adenine dinucleotide| + H+ + Taurine. R10297, no gene assigned.
- Oxygen + 2-Oxoglutarate + Taurine <=> CO2 + Succinate + Sulfite + Aminoacetaldehyde. R12170, no gene assigned.
- Pyruvate + Taurine <=> L-Alanine + Sulfoacetaldehyde. R47790, no gene assigned.
- NADPH + H+ + Sulfoacetaldehyde <=> NADP+|NADP|Nicotinamideadenine dinucleotide phosphate|beta-Nicotinamideadenine dinucleotide phosphate|TPN|Triphosphopyridinenucleotide| + 2-Hydroxyethanesulfonate. R1267, no gene assigned.
- 2-Oxoglutarate + Taurine <=> L-Glutamate + Sulfoacetaldehyde. R47941, no gene assigned.
- L-Cysteate <=> CO2 + Taurine. R131321, no gene assigned.
- Oxygen + Cysteamine <=> Hypotaurine. R11132, no gene assigned.
- 3-Sulfino-L-alanine <=> CO2 + Hypotaurine. R131322, no gene assigned.
- Orthophosphate + Acetyl-CoA|Acetylcoenzyme A| <=> CoA|CoenzymeA|CoA-SH| + Acetyl phosphate. R27683, no gene assigned.
- ATP + Acetate <=> ADP + Acetyl phosphate. R60013, no gene assigned.
- ATP + Taurocyamine <=> ADP + N-Phosphotaurocyamine. R60456, no gene assigned.